Chlorocyclohexane and chlorobenzene degradation in Gemella morbillorum
Subsystem of 29391.22 (emmamglass/Bacterial_Pathogens_GENRE_Database), a genome-scale metabolic model of Gemella morbillorum. It holds 6 reactions and 5 genes.
The model file names no subsystems; reactions are grouped by the subsystem or pathway that their identifiers have in BiGG, VMH, KEGG or MetaCyc, so a group may be only a fragment of its pathway.
Gene identifiers with a prefix, such as gmo:NCTC11323_00205, appear to be sequence matches in KEGG and can belong to other species.

- 4-Chlorocatechol + O2 => 5-Chloro-2-hydroxymuconic semialdehyde + H+ in the cytosol. rxn03706 (EC 1.13.11.2), encoded by gmo:NCTC11323_00205.
- H2O + Chloroacetic acid <=> Cl- + H+ + Glycolate in the cytosol. Chloroacetic acid halidohydrolase (EC 3.8.1.2, 3.8.1.3), encoded by tgy:X802_07435 or gmo:NCTC11323_00576.
- 2,4,5-Trichloro-2,5-cyclohexadiene-1-ol + H2O <=> 2,5-Dichloro-2,5-cyclohexadiene-1,4-diol + H+ + Cl- in the cytosol. LINB2-RXN (EC 3.8.1.5), encoded by dia:Dtpsy_1592 or capr:EQM14_03060.
- 1,3,4,6-Tetrachloro-1,4-cyclohexadiene + H2O <=> H+ + Cl- + 2,4,5-Trichloro-2,5-cyclohexadiene-1-ol in the cytosol. 1,3,4,6-Tetrachloro-1,4-cyclohexadiene chlorohydrolase (EC 3.8.1.5), encoded by dia:Dtpsy_1592 or capr:EQM14_03060.
- beta-BHC + H2O <=> beta-2,3,4,5,6-Pentachlorocyclohexanol + H+ + Cl- in the cytosol. beta-hexachlorocyclohexane halidohydrolase (EC 3.8.1.5), encoded by dia:Dtpsy_1592 or capr:EQM14_03060.
- H2O + beta-2,3,4,5,6-Pentachlorocyclohexanol <=> beta-2,3,5,6-Tetrachloro-1,4-cyclohexanediol + H+ + Cl- in the cytosol. beta-2,3,4,5,6-Pentachlorocyclohexanol halidohydrolase (EC 3.8.1.5), encoded by dia:Dtpsy_1592 or capr:EQM14_03060.